One subsystem of SRR9219823.asm1 (Gibbons-Lab/2021_microbiome_course_data), a genome-scale metabolic model of an organism or community that the file does not name: 8 reactions and 9 genes.
The model file names no subsystems; reactions are grouped by the subsystem or pathway that their identifiers have in BiGG, VMH, KEGG or MetaCyc, so a group may be only a fragment of its pathway.

1. Anthranilate synthase 2, EC 4.1.3.27
   Chorismate + Ammonium → Anthranilate + H2O + H+ + Pyruvate  (cytosol)
   Genes: k141_117_10 or k141_140_49 or (k141_117_10 and k141_117_11) or (k141_117_10 and k141_140_49) or (k141_140_49 and k141_158_89)

2. Prephenate transaminase
   L-Glutamate + H+ + Prephenate ⇌ L-Arogenate + 2-Oxoglutarate  (cytosol)
   Genes: k141_116_85

3. L-Arogenate hydro-lyase, EC 4.2.1.51, 4.2.1.91
   L-Arogenate → CO2 + H2O + L-Phenylalanine  (cytosol)
   Genes: k141_9_23

4. Phenylalanine racemase
   L-Phenylalanine ⇌ D-phenylalanine + 2 H+  (cytosol)

5. Quinate dehydrogenase  pyrroloquinoline quinone, EC 1.1.5.8, 1.1.99.25
   Pyrroloquinoline-quinone + Quinate ⇌ 3-Dehydroquinate + Reduced pyrroloquinoline-quinone  (cytosol)
   Genes: k141_47_17

6. Quinate dehydrogenase  NADP
   NADP+ + Quinate ⇌ 3-Dehydroquinate + H+ + NADPH  (cytosol)
   Genes: k141_91_3

7. QSDH
   Pyrroloquinoline-quinone + Shikimate ⇌ 3-Dehydroshikimate + Reduced pyrroloquinoline-quinone  (cytosol)
   Genes: k141_47_17

8. SKDH_1
   3-Dehydroshikimate + H+ + NADH → NAD+ + Shikimate  (cytosol)
   Genes: k141_94_179

Subsystem: Phenylalanine, tyrosine and tryptophan biosynthesis